Coproplasma_stercoravium_corn_gapFilled_adapted (ParkinsonLab/Chicken_microbiome): ATP biosynthesis
Organism: an organism or community that the file does not name
3 reactions and 24 genes.

- H2O + ATP → H+ + ADP + Phosphate in the cytosol. ATP phosphohydrolase (protein-secreting) (EC 7.6.2.2, 3.6.3.44), encoded by (k141_1147_1015_2118 or k141_889_1908_817) and (k141_1204_3218_1428 or k141_1321_3909_2116 or k141_146_3371_2556 or k141_1718_1282_2619 or k141_291_161_1882 or k141_311_5166_6764 or k141_311_3356_4900 or k141_317_3076_1382 or k141_317_1313_3 or k141_489_3047_4441 or k141_689_5904_4264 or k141_766_1808_3403 or k141_766_3424_5187 or k141_998_147_1937 or k141_998_2049_3569) and (k141_1321_1988_129 or k141_1544_1890_3296) and k141_1544_3440_5080 and (k141_227_1432_47 or k141_862_1750_287) and k141_740_1189_2568 and k141_740_288_1175.
- ADP [cytosol] + Phosphate [cytosol] + 4 H+ [extracellular space] → 3 H+ [cytosol] + H2O [cytosol] + ATP [cytosol]. F(1)-ATPase (EC 7.1.2.2, 3.6.3.14), encoded by k141_1204_3218_1428 and (k141_227_1432_47 or k141_862_1750_287) and k141_740_1189_2568 and k141_740_288_1175.
- 2 H+ [cytosol] + H2O [cytosol] + ATP [cytosol] → ADP [cytosol] + Phosphate [cytosol] + 3 H+ [extracellular space]. ATP synthase (three protons for one ATP) (EC 7.1.2.2, 3.6.3.14), encoded by k141_1204_3218_1428 and (k141_227_1432_47 or k141_862_1750_287) and k141_740_1189_2568 and k141_740_288_1175.